Oxford Tomato Core Model (nadinetoepfer/mmon-gcm): glucose and glucose-1-phosphate degradation
Organism: an organism or community that the file does not name
4 reactions.

1. PHOSPHOGLUCMUT-RXN:|Phosphoglucomutase| (PHOSPHOGLUCMUT_RXN_p), EC 5.4.2.2
   GLC-1-P <-> GLC-6-P  (plastid)

2. PHOSPHOGLUCMUT-RXN:|Phosphoglucomutase| (PHOSPHOGLUCMUT_RXN_c), EC 5.4.2.2
   GLC-1-P <-> GLC-6-P  (cytoplasm)

3. GLUCOKIN-RXN:Glucokinase (GLUCOKIN_RXN_c), EC 2.7.1.2
   0.65 ATP + beta-D-Glucose + 0.35 aATP -> GLC-6-P + 0.85 H+ + 0.5 aADP + 0.5 ADP  (cytoplasm)

4. GLUCOKIN-RXN:Glucokinase (GLUCOKIN_RXN_p), EC 2.7.1.2
   0.1 aATP + 0.9 ATP + beta-D-Glucose -> 0.9 H+ + 0.8 ADP + 0.2 aADP + GLC-6-P  (plastid)